One subsystem of Gut microbiome atlas model msp_0131, a genome-scale metabolic model of Phascolarctobacterium faecium (metagenomic species pangenome msp_0131): 6 reactions.
The model file names no subsystems; reactions are grouped by the subsystem or pathway that their identifiers have in BiGG, VMH, KEGG or MetaCyc, so a group may be only a fragment of its pathway.

1. Selenomethionine methanethiol-lyase (deaminating), EC 4.4.1.11
   H2O + Selenomethionine <=> NH3 + 2-Oxobutyrate + Methaneselenol  (cytosol)

2. ATP:sulfate adenylyltransferase, EC 2.7.7.4
   ATP + Selenate <=> PPi + Adenylylselenate  (cytosol)

3. O-Succinyl-L-homoserine succinate-lyase (adding cysteine), EC 2.5.1.48
   Selenocysteine + O-Succinylhomoserine <=> Succinate + H+ + Selenocystathionine  (cytosol)

4. Selenocystathionine L-homocysteine-lyase (deaminating), EC 4.4.1.8
   H2O + Selenocystathionine => NH3 + Pyruvate + Selenohomocysteine  (cytosol)

5. O-Phosphorylhomoserine succinate-lyase (adding cysteine), EC 2.5.1.48
   Selenocysteine + O-Phosphorylhomoserine <=> Phosphate + H+ + Selenocystathionine  (cytosol)

6. Hydrogen selenide:NADP+ oxidoreductase, EC 1.8.1.-
   3 NADPH + 3 H+ + Selenite => 3 H2O + 3 NADP + Selenide  (cytosol)

Subsystem: Selenocompound metabolism